One subsystem of Gvaginalis_draftGEM_v4 (V-Varga/Vaginomics__GEMs_MCMM), a genome-scale metabolic model of an organism or community that the file does not name: 3 reactions and 2 genes.

reaction | equation | compartment | EC | gene rule | PMID
biotin CoA ligase AMP forming | ATP + Biotin ⇌ Diphosphate + Biotinyl 5 AMP | system | 6.2.1.11, 6.3.4.9, 6.3.4.10, 6.3.4.11 | HMPREF9231_1192 | -
3 hydroxyglutaryl acp methyl ester NADP oxidoreductase | NADPH + H + 3 Ketoglutaryl acp methyl ester ⇌ NADP + 3 Hydroxyglutaryl acp methyl ester | system | 1.1.1.100 | Gvaginalis_WP_004113203.1 | -
3 hydroxypimeloyl acp methyl ester NADP oxidoreductase | NADPH + H + 3 Ketopimeloyl acp methyl ester ⇌ NADP + 3 Hydroxypimeloyl acp methyl ester | system | 1.1.1.100 | Gvaginalis_WP_004113203.1 | -

Subsystem: Biotin metabolism